EMBL GEMs Methylobacterium populi BJ001: Tyrosine metabolism
Organism: Methylobacterium populi BJ001
7 reactions and 4 genes.
The model file names no subsystems; reactions are grouped by the subsystem or pathway that their identifiers have in BiGG, VMH, KEGG or MetaCyc, so a group may be only a fragment of its pathway.

1. 4 Hydroxyphenylpyruvateoxygen oxidoreductase, EC 1.13.11.27
   3-(4-Hydroxyphenyl)pyruvate + O2 → CO2 + Homogentisate  (cytosol)

2. Homogentisateoxygen 1 2 oxidoreductase  decyclizing, EC 1.13.11.5
   O2 + Homogentisate → H+ + 4 Maleylacetoacetate  (cytosol)
   Genes: hmgA [WP_012452968_1]

3. Maleylacetoacetate isomerase, EC 5.2.1.2
   4 Maleylacetoacetate → 4 Fumarylacetoacetate  (cytosol)
   Genes: maiA [WP_012452971_1]

4. Fumarylacetoacetase, EC 3.7.1.2
   H2O + 4 Fumarylacetoacetate → Acetoacetate + Fumarate + H+  (cytosol)
   Genes: fahA [WP_012452970_1]

5. 4 carboxy 2 hydroxymuconate 6 semialdehyde dehydrogenase, EC 1.2.1.60
   H2O + NAD+ + 2-Hydroxy-5-carboxymethylmuconate-Semialdehyde → 2 H+ + NADH + 5-Carboxymethyl-2-hydroxymuconate  (cytosol)

6. 5 carboxymethyl 2 hydroxymuconate delta isomerase, EC 5.3.3.10
   5-Carboxymethyl-2-hydroxymuconate → 5-Carboxy-2-oxohept-3-enedioate  (cytosol)

7. 2-hydroxyhepta-2,4-diene-1,7-dioate isomerase
   2-Hydroxyhepta-2-4-dienedioate ⇌ 2-Oxohept-3-ene-1,7-dioate  (cytosol)
   Genes: MPOP_RS22190 [WP_012456193_1]